SRR9274948.asm1 (Gibbons-Lab/2021_microbiome_course_data): Xylan Metabolism
Organism: an organism or community that the file does not name
4 reactions and 2 genes.
The model file names no subsystems; reactions are grouped by the subsystem or pathway that their identifiers have in BiGG, VMH, KEGG or MetaCyc, so a group may be only a fragment of its pathway.

- H2O + Xylan (4 backbone units, 1 glcur side chain) ⇌ D-Glucuronate + Xylotetraose in the cytosol. Alpha-glucuronidase, de-branching xylan, no gene assigned.
- 3 H2O + Xylotetraose ⇌ 4 D-Xylose in the cytosol. Exo-xylosidase, encoded by k141_20_31 or k141_20_53.
- 2 H2O + Xylotriose ⇌ 3 D-Xylose in the cytosol. Exo-xylosidase, encoded by k141_20_31 or k141_20_53.
- H2O + Xylobiose ⇌ 2 D-Xylose in the cytosol. Exo-xylosidase, encoded by k141_20_31 or k141_20_53.